Cell Envelope Biosynthesis in Klebsiella pneumoniae subsp. pneumoniae MGH 78578
Subsystem of model (mjenior/Klebsiella_2021), a genome-scale metabolic model of Klebsiella pneumoniae subsp. pneumoniae MGH 78578. It holds 66 reactions and 29 genes.
The model file names no subsystems; reactions are grouped by the subsystem or pathway that their identifiers have in BiGG, VMH, KEGG or MetaCyc, so a group may be only a fragment of its pathway.

- Acetoacetyl-ACP + H+ + Nicotinamide adenine dinucleotide phosphate - reduced → (3R)-3-Hydroxyacyl-[acyl-carrier protein] + Nicotinamide adenine dinucleotide phosphate in the cytosol. 3-oxoacyl-[acyl-carrier-protein] reductase (n-C4:0) (EC 1.1.1.100), encoded by fabG.
- (3R)-3-Hydroxyacyl-[acyl-carrier protein] → But-2-enoyl-[acyl-carrier protein] + H2O in the cytosol. 3-hydroxyacyl-[acyl-carrier-protein] dehydratase (n-C4:0) (EC 4.2.1.58), encoded by fabZ or fabA.
- But-2-enoyl-[acyl-carrier protein] + H+ + Nicotinamide adenine dinucleotide - reduced → Butyryl-ACP (n-C4:0ACP) + Nicotinamide adenine dinucleotide in the cytosol. Enoyl-[acyl-carrier-protein] reductase (NADH) (n-C4:0) (EC 2.3.1.-), encoded by fabI.
- Butyryl-ACP (n-C4:0ACP) + H+ + Malonyl-[acyl-carrier protein] → 3-Oxohexanoyl-[acyl-carrier protein] + Acyl carrier protein + CO2 in the cytosol. 3-oxoacyl-[acyl-carrier-protein] synthase (n-C6:0) (EC 2.3.1.86), encoded by fabB or fabF.
- 3-Oxohexanoyl-[acyl-carrier protein] + H+ + Nicotinamide adenine dinucleotide phosphate - reduced → (R)-3-Hydroxyhexanoyl-[acyl-carrier protein] + Nicotinamide adenine dinucleotide phosphate in the cytosol. 3-oxoacyl-[acyl-carrier-protein] reductase (n-C6:0) (EC 2.3.1.86, 2.3.1.-, 2.3.1.85, 1.1.1.100), encoded by fabG.
- (R)-3-Hydroxyhexanoyl-[acyl-carrier protein] → H2O + Trans-Hex-2-enoyl-[acyl-carrier protein] in the cytosol. 3-hydroxyacyl-[acyl-carrier-protein] dehydratase (n-C6:0) (EC 2.3.1.85, 4.2.1.58, 2.3.1.86, 4.2.1.59, 2.3.1.-), encoded by fabA or fabZ.
- H+ + Nicotinamide adenine dinucleotide - reduced + Trans-Hex-2-enoyl-[acyl-carrier protein] → Hexanoyl-ACP (n-C6:0ACP) + Nicotinamide adenine dinucleotide in the cytosol. Enoyl-[acyl-carrier-protein] reductase (NADH) (n-C6:0) (EC 2.3.1.-), encoded by fabI.
- H+ + Hexanoyl-ACP (n-C6:0ACP) + Malonyl-[acyl-carrier protein] → 3-Oxooctanoyl-[acyl-carrier protein] + Acyl carrier protein + CO2 in the cytosol. 3-oxoacyl-[acyl-carrier-protein] synthase (n-C8:0) (EC 2.3.1.86), encoded by fabB or fabF.
- 3-Oxooctanoyl-[acyl-carrier protein] + H+ + Nicotinamide adenine dinucleotide phosphate - reduced → (R)-3-Hydroxyoctanoyl-[acyl-carrier protein] + Nicotinamide adenine dinucleotide phosphate in the cytosol. 3-oxoacyl-[acyl-carrier-protein] reductase (n-C8:0) (EC 2.3.1.86, 2.3.1.-, 2.3.1.85, 1.1.1.100), encoded by fabG.
- (R)-3-Hydroxyoctanoyl-[acyl-carrier protein] → H2O + Trans-Oct-2-enoyl-[acyl-carrier protein] in the cytosol. 3-hydroxyacyl-[acyl-carrier-protein] dehydratase (n-C8:0) (EC 2.3.1.85, 4.2.1.58, 2.3.1.86, 4.2.1.61, 4.2.1.59, 2.3.1.-), encoded by fabZ or fabA.
- H+ + Nicotinamide adenine dinucleotide - reduced + Trans-Oct-2-enoyl-[acyl-carrier protein] → Nicotinamide adenine dinucleotide + Octanoyl-ACP (n-C8:0ACP) in the cytosol. Enoyl-[acyl-carrier-protein] reductase (NADH) (n-C8:0) (EC 2.3.1.-), encoded by fabI.
- H+ + Malonyl-[acyl-carrier protein] + Octanoyl-ACP (n-C8:0ACP) → 3-Oxodecanoyl-[acyl-carrier protein] + Acyl carrier protein + CO2 in the cytosol. 3-oxoacyl-[acyl-carrier-protein] synthase (n-C10:0) (EC 2.3.1.86), encoded by fabF or fabB.
- 3-Oxodecanoyl-[acyl-carrier protein] + H+ + Nicotinamide adenine dinucleotide phosphate - reduced → (R)-3-Hydroxydecanoyl-[acyl-carrier protein] + Nicotinamide adenine dinucleotide phosphate in the cytosol. 3-oxoacyl-[acyl-carrier-protein] reductase (n-C10:0) (EC 2.3.1.86, 2.3.1.-, 2.3.1.85, 1.1.1.100), encoded by fabG.
- (R)-3-Hydroxydecanoyl-[acyl-carrier protein] → H2O + Trans-Dec-2-enoyl-[acyl-carrier protein] in the cytosol. 3-hydroxyacyl-[acyl-carrier-protein] dehydratase (n-C10:0) (EC 2.3.1.85, 4.2.1.58, 4.2.1.60, 2.3.1.86, 4.2.1.61, 4.2.1.59, 2.3.1.-), encoded by fabZ or fabA.
- H+ + Nicotinamide adenine dinucleotide - reduced + Trans-Dec-2-enoyl-[acyl-carrier protein] → Decanoyl-ACP (n-C10:0ACP) + Nicotinamide adenine dinucleotide in the cytosol. Enoyl-[acyl-carrier-protein] reductase (NADH) (n-C10:0) (EC 2.3.1.-), encoded by fabI.
- Decanoyl-ACP (n-C10:0ACP) + H+ + Malonyl-[acyl-carrier protein] → 3-Oxododecanoyl-[acyl-carrier protein] + Acyl carrier protein + CO2 in the cytosol. 3-oxoacyl-[acyl-carrier-protein] synthase (n-C12:0) (EC 2.3.1.86), encoded by fabB or fabF.
- 3-Oxododecanoyl-[acyl-carrier protein] + H+ + Nicotinamide adenine dinucleotide phosphate - reduced → (R)-3-Hydroxydodecanoyl-[acyl-carrier protein] + Nicotinamide adenine dinucleotide phosphate in the cytosol. 3-oxoacyl-[acyl-carrier-protein] reductase (n-C12:0) (EC 2.3.1.86, 2.3.1.-, 2.3.1.85, 1.1.1.100), encoded by fabG.
- (R)-3-Hydroxydodecanoyl-[acyl-carrier protein] → H2O + Trans-Dodec-2-enoyl-[acyl-carrier protein] in the cytosol. 3-hydroxyacyl-[acyl-carrier-protein] dehydratase (n-C12:0) (EC 2.3.1.85, 4.2.1.58, 4.2.1.60, 2.3.1.86, 4.2.1.61, 4.2.1.59, 2.3.1.-), encoded by fabZ or fabA.
- H+ + Nicotinamide adenine dinucleotide - reduced + Trans-Dodec-2-enoyl-[acyl-carrier protein] → Dodecanoyl-ACP (n-C12:0ACP) + Nicotinamide adenine dinucleotide in the cytosol. Enoyl-[acyl-carrier-protein] reductase (NADH) (n-C12:0) (EC 2.3.1.-), encoded by fabI.
- Dodecanoyl-ACP (n-C12:0ACP) + H+ + Malonyl-[acyl-carrier protein] → 3-Oxotetradecanoyl-[acyl-carrier protein] + Acyl carrier protein + CO2 in the cytosol. 3-oxoacyl-[acyl-carrier-protein] synthase (n-C14:0) (EC 2.3.1.86), encoded by fabF or fabB.
- 3-Oxotetradecanoyl-[acyl-carrier protein] + H+ + Nicotinamide adenine dinucleotide phosphate - reduced → (R)-3-Hydroxytetradecanoyl-[acyl-carrier protein] + Nicotinamide adenine dinucleotide phosphate in the cytosol. 3-oxoacyl-[acyl-carrier-protein] reductase (n-C14:0) (EC 2.3.1.86, 2.3.1.-, 2.3.1.85, 1.1.1.100), encoded by fabG.
- (R)-3-Hydroxytetradecanoyl-[acyl-carrier protein] → H2O + Trans-Tetradec-2-enoyl-[acyl-carrier protein] in the cytosol. 3-hydroxyacyl-[acyl-carrier-protein] dehydratase (n-C14:0) (EC 2.3.1.85, 2.3.1.86, 4.2.1.61, 4.2.1.59, 2.3.1.-), encoded by fabZ or fabA.
- H+ + Nicotinamide adenine dinucleotide - reduced + Trans-Tetradec-2-enoyl-[acyl-carrier protein] → Myristoyl-ACP (n-C14:0ACP) + Nicotinamide adenine dinucleotide in the cytosol. Enoyl-[acyl-carrier-protein] reductase (NADH) (n-C14:0) (EC 2.3.1.-), encoded by fabI.
- H+ + Malonyl-[acyl-carrier protein] + Myristoyl-ACP (n-C14:0ACP) → 3-Oxohexadecanoyl-[acyl-carrier protein] + Acyl carrier protein + CO2 in the cytosol. 3-oxoacyl-[acyl-carrier-protein] synthase (n-C16:0) (EC 2.3.1.86), encoded by fabB or fabF.
- 3-Oxohexadecanoyl-[acyl-carrier protein] + H+ + Nicotinamide adenine dinucleotide phosphate - reduced → R-3-hydroxypalmitoyl-[acyl-carrier protein] + Nicotinamide adenine dinucleotide phosphate in the cytosol. 3-oxoacyl-[acyl-carrier-protein] reductase (n-C16:0) (EC 2.3.1.86, 2.3.1.-, 2.3.1.85, 1.1.1.100), encoded by fabG.
- R-3-hydroxypalmitoyl-[acyl-carrier protein] → H2O + Trans-Hexadec-2-enoyl-[acyl-carrier protein] in the cytosol. 3-hydroxyacyl-[acyl-carrier-protein] dehydratase (n-C16:0) (EC 2.3.1.85, 2.3.1.86, 4.2.1.61, 4.2.1.59, 2.3.1.-), encoded by fabA or fabZ.
- H+ + Nicotinamide adenine dinucleotide - reduced + Trans-Hexadec-2-enoyl-[acyl-carrier protein] → Nicotinamide adenine dinucleotide + Palmitoyl-ACP (n-C16:0ACP) in the cytosol. Enoyl-[acyl-carrier-protein] reductase (NADH) (n-C16:0) (EC 1.3.1.9), encoded by fabI.
- H2O + Myristoyl-ACP (n-C14:0ACP) → Acyl carrier protein + H+ + Tetradecanoate (n-C14:0) in the cytosol. Fatty-acyl-ACP hydrolase (EC 3.1.2.14), encoded by yajB.
- Trans-Dec-2-enoyl-[acyl-carrier protein] → Cis-dec-3-enoyl-[acyl-carrier protein] (n-C10:1) in the cytosol. Trans-2-decenoyl-ACP isomerase, encoded by fabA.
- Cis-dec-3-enoyl-[acyl-carrier protein] (n-C10:1) + H+ + Malonyl-[acyl-carrier protein] → 3-oxo-cis-dodec-5-enoyl-[acyl-carrier protein] + Acyl carrier protein + CO2 in the cytosol. 3-oxoacyl-[acyl-carrier-protein] synthase (n-C12:1) (EC 2.3.1.41), encoded by fabB.
- 3-oxo-cis-dodec-5-enoyl-[acyl-carrier protein] + H+ + Nicotinamide adenine dinucleotide phosphate - reduced → (R)-3-hydroxy-cis-dodec-5-enoyl-[acyl-carrier protein] + Nicotinamide adenine dinucleotide phosphate in the cytosol. 3-oxoacyl-[acyl-carrier-protein] reductase (n-C12:1) (EC 1.1.1.100), encoded by fabG.
- (R)-3-hydroxy-cis-dodec-5-enoyl-[acyl-carrier protein] → H2O + Trans-3-cis-5-dodecenoyl-[acyl-carrier protein] in the cytosol. 3-hydroxyacyl-[acyl-carrier-protein] dehydratase (n-C12:1) (EC 4.2.1.61), encoded by fabZ or fabA.
- H+ + Nicotinamide adenine dinucleotide - reduced + Trans-3-cis-5-dodecenoyl-[acyl-carrier protein] → Cis-dodec-5-enoyl-[acyl-carrier protein] (n-C12:1) + Nicotinamide adenine dinucleotide in the cytosol. Enoyl-[acyl-carrier-protein] reductase (NADH) (n-C12:1) (EC 1.3.1.9), encoded by fabI.
- Cis-dodec-5-enoyl-[acyl-carrier protein] (n-C12:1) + H+ + Malonyl-[acyl-carrier protein] → 3-oxo-cis-myristol-7-eoyl-[acyl-carrier protein] + Acyl carrier protein + CO2 in the cytosol. 3-oxoacyl-[acyl-carrier-protein] synthase (n-C14:1) (EC 2.3.1.41), encoded by fabB.
- 3-oxo-cis-myristol-7-eoyl-[acyl-carrier protein] + H+ + Nicotinamide adenine dinucleotide phosphate - reduced → (R)-3-hydroxy-cis-myristol-7-eoyl-[acyl-carrier protein] + Nicotinamide adenine dinucleotide phosphate in the cytosol. 3-oxoacyl-[acyl-carrier-protein] reductase (n-C14:1) (EC 1.1.1.100), encoded by fabG.
- (R)-3-hydroxy-cis-myristol-7-eoyl-[acyl-carrier protein] → H2O + Trans-3-cis-7-myristoleoyl-[acyl-carrier protein] in the cytosol. 3-hydroxyacyl-[acyl-carrier-protein] dehydratase (n-C14:1) (EC 4.2.1.61), encoded by fabA or fabZ.
- H+ + Nicotinamide adenine dinucleotide - reduced + Trans-3-cis-7-myristoleoyl-[acyl-carrier protein] → Nicotinamide adenine dinucleotide + Cis-tetradec-7-enoyl-[acyl-carrier protein] (n-C14:1) in the cytosol. Enoyl-[acyl-carrier-protein] reductase (NADH) (n-C14:1) (EC 1.3.1.9), encoded by fabI.
- H+ + Malonyl-[acyl-carrier protein] + Cis-tetradec-7-enoyl-[acyl-carrier protein] (n-C14:1) → 3-oxo-cis-palm-9-eoyl-[acyl-carrier protein] + Acyl carrier protein + CO2 in the cytosol. 3-oxoacyl-[acyl-carrier-protein] synthase (n-C16:1) (EC 2.3.1.41), encoded by fabB.
- 3-oxo-cis-palm-9-eoyl-[acyl-carrier protein] + H+ + Nicotinamide adenine dinucleotide phosphate - reduced → (R)-3-hydroxy-cis-palm-9-eoyl-[acyl-carrier protein] + Nicotinamide adenine dinucleotide phosphate in the cytosol. 3-oxoacyl-[acyl-carrier-protein] reductase (n-C16:1) (EC 1.1.1.100), encoded by fabG.
- (R)-3-hydroxy-cis-palm-9-eoyl-[acyl-carrier protein] → H2O + Trans-3-cis-9-palmitoleoyl-[acyl-carrier protein] in the cytosol. 3-hydroxyacyl-[acyl-carrier-protein] dehydratase (n-C16:1) (EC 4.2.1.61), encoded by fabZ or fabA.
- H+ + Nicotinamide adenine dinucleotide - reduced + Trans-3-cis-9-palmitoleoyl-[acyl-carrier protein] → Cis-hexadec-9-enoyl-[acyl-carrier protein] (n-C16:1) + Nicotinamide adenine dinucleotide in the cytosol. Enoyl-[acyl-carrier-protein] reductase (NADH) (n-C16:1) (EC 1.3.1.9), encoded by fabI.
- H+ + Cis-hexadec-9-enoyl-[acyl-carrier protein] (n-C16:1) + Malonyl-[acyl-carrier protein] → 3-oxo-cis-vacc-11-enoyl-[acyl-carrier protein] + Acyl carrier protein + CO2 in the cytosol. 3-oxoacyl-[acyl-carrier-protein] synthase (n-C18:1) (EC 2.3.1.179), encoded by fabF.
- 3-oxo-cis-vacc-11-enoyl-[acyl-carrier protein] + H+ + Nicotinamide adenine dinucleotide phosphate - reduced → (R)-3-hydroxy-cis-vacc-11-enoyl-[acyl-carrier protein] + Nicotinamide adenine dinucleotide phosphate in the cytosol. 3-oxoacyl-[acyl-carrier-protein] reductase (n-C18:1) (EC 1.1.1.100), encoded by fabG.
- (R)-3-hydroxy-cis-vacc-11-enoyl-[acyl-carrier protein] → H2O + Trans-3-cis-11-vacceoyl-[acyl-carrier protein] in the cytosol. 3-hydroxyacyl-[acyl-carrier-protein] dehydratase (n-C18:1) (EC 4.2.1.61), encoded by fabZ or fabA.
- H+ + Nicotinamide adenine dinucleotide - reduced + Trans-3-cis-11-vacceoyl-[acyl-carrier protein] → Nicotinamide adenine dinucleotide + Cis-octadec-11-enoyl-[acyl-carrier protein] (n-C18:1) in the cytosol. Enoyl-[acyl-carrier-protein] reductase (NADH) (n-C18:1) (EC 1.3.1.9), encoded by fabI.
- 2 D-Alanine + ATP C10H12N5O13P3 → ADP C10H12N5O10P2 + D-Alanyl-D-alanine + H+ + Phosphate in the cytosol. D-alanine-D-alanine ligase (reversible) (EC 6.3.2.4), encoded by ddl or ddl.
- D-Alanyl-D-alanine + ATP C10H12N5O13P3 + UDP-N-acetylmuramoyl-L-alanyl-D-gamma-glutamyl-meso-2,6-diaminopimelate → ADP C10H12N5O10P2 + H+ + Phosphate + UDP-N-acetylmuramoyl-L-alanyl-D-glutamyl-meso-2,6-diaminopimeloyl-D-alanyl-D-alanine in the cytosol. UDP-N-acetylmuramoyl-L-alanyl-D-glutamyl-meso-2,6-diaminopimeloyl-D-alanyl-D-alanine synthetase (EC 6.3.2.10), encoded by murF.
- Undecaprenyl phosphate + UDP-N-acetylmuramoyl-L-alanyl-D-glutamyl-meso-2,6-diaminopimeloyl-D-alanyl-D-alanine → Undecaprenyl-diphospho-N-acetylmuramoyl-L-alanyl-D-glutamyl-meso-2,6-diaminopimeloyl-D-alanyl-D-alanine + UMP C9H11N2O9P in the cytosol. Phospho-N-acetylmuramoyl-pentapeptide-transferase (meso-2,6-diaminopimelate) (EC 2.7.8.13), encoded by mraY.
- UDP-N-acetyl-D-glucosamine + Undecaprenyl-diphospho-N-acetylmuramoyl-L-alanyl-D-glutamyl-meso-2,6-diaminopimeloyl-D-alanyl-D-alanine → H+ + Undecaprenyl-diphospho-N-acetylmuramoyl-(N-acetylglucosamine)-L-ala-D-glu-meso-2,6-diaminopimeloyl-D-ala-D-ala + UDP C9H11N2O12P2 in the cytosol. UDP-N-acetylglucosamine-N-acetylmuramyl-(pentapeptide)pyrophosphoryl-undecaprenol N-acetylglucosamine transferase (EC 2.4.1.227), encoded by murG.
- DTTP C10H13N2O14P3 + D-Glucose 1-phosphate + H+ → DTDPglucose + Diphosphate in the cytosol. Glucose-1-phosphate thymidylyltransferase (EC 2.7.7.24), encoded by rmlA or rmlA or rmlA.
- DTDPglucose → DTDP-4-dehydro-6-deoxy-D-glucose + H2O in the cytosol. DTDPglucose 4,6-dehydratase (EC 4.2.1.46), encoded by rmlB or rmlB or rmlB.
- DTDP-4-dehydro-6-deoxy-D-glucose → DTDP-4-dehydro-6-deoxy-L-mannose in the cytosol. DTDP-4-dehydrorhamnose 3,5-epimerase (EC 5.1.3.13), encoded by rmlC or rmlC.
- DTDP-4-dehydro-6-deoxy-L-mannose + H+ + Nicotinamide adenine dinucleotide phosphate - reduced → DTDP-L-rhamnose + Nicotinamide adenine dinucleotide phosphate in the cytosol. DTDP-4-dehydrorhamnose reductase (EC 1.1.1.133), encoded by rmlD or rmlD.
- D-Glucose 1-phosphate + H+ + UTP C9H11N2O15P3 → Diphosphate + UDPglucose in the cytosol. UTP-glucose-1-phosphate uridylyltransferase (irreversible) (EC 2.7.7.9, 2.7.7.64), encoded by galU.
- H2O + 2 Nicotinamide adenine dinucleotide + UDPglucose → 3 H+ + 2 Nicotinamide adenine dinucleotide - reduced + UDP-D-glucuronate in the cytosol. UDPglucose 6-dehydrogenase (EC 1.1.1.22), encoded by ugd.
- D-Fructose 6-phosphate + L-Glutamine → D-Glucosamine 6-phosphate + L-Glutamate in the cytosol. Glutamine-fructose-6-phosphate transaminase (EC 2.6.1.16), encoded by glmS.
- D-Glucosamine 6-phosphate → D-Glucosamine 1-phosphate in the cytosol. Phosphoglucosamine mutase (EC 5.4.2.10), encoded by glmM.
- Acetyl-CoA + D-Glucosamine 1-phosphate → N-Acetyl-D-glucosamine 1-phosphate + Coenzyme A + H+ in the cytosol. Glucosamine-1-phosphate N-acetyltransferase (EC 2.3.1.4, 2.3.1.157), encoded by glmU.
- N-Acetyl-D-glucosamine 1-phosphate + H+ + UTP C9H11N2O15P3 → Diphosphate + UDP-N-acetyl-D-glucosamine in the cytosol. UDP-N-acetylglucosamine diphosphorylase (EC 2.7.7.23), encoded by glmU.
- Phosphoenolpyruvate + UDP-N-acetyl-D-glucosamine → Phosphate + UDP-N-acetyl-3-O-(1-carboxyvinyl)-D-glucosamine in the cytosol. UDP-N-acetylglucosamine 1-carboxyvinyltransferase (EC 2.5.1.7), encoded by murA.
- H+ + Nicotinamide adenine dinucleotide phosphate - reduced + UDP-N-acetyl-3-O-(1-carboxyvinyl)-D-glucosamine → Nicotinamide adenine dinucleotide phosphate + UDP-N-acetylmuramate in the cytosol. UDP-N-acetylenolpyruvoylglucosamine reductase (EC 1.3.1.98), encoded by murB.
- L-Alanine + ATP C10H12N5O13P3 + UDP-N-acetylmuramate → ADP C10H12N5O10P2 + H+ + Phosphate + UDP-N-acetylmuramoyl-L-alanine in the cytosol. UDP-N-acetylmuramoyl-L-alanine synthetase (EC 6.3.2.8), encoded by murC.
- ATP C10H12N5O13P3 + D-Glutamate + UDP-N-acetylmuramoyl-L-alanine → ADP C10H12N5O10P2 + H+ + Phosphate + UDP-N-acetylmuramoyl-L-alanyl-D-glutamate in the cytosol. UDP-N-acetylmuramoyl-L-alanyl-D-glutamate synthetase (EC 6.3.2.9), encoded by murD.
- Meso-2,6-Diaminoheptanedioate + ATP C10H12N5O13P3 + UDP-N-acetylmuramoyl-L-alanyl-D-glutamate → ADP C10H12N5O10P2 + H+ + Phosphate + UDP-N-acetylmuramoyl-L-alanyl-D-gamma-glutamyl-meso-2,6-diaminopimelate in the cytosol. UDP-N-acetylmuramoyl-L-alanyl-D-glutamyl-meso-2,6-diaminopimelate synthetase (EC 6.3.2.13), encoded by murE.
- L-Glutamate → D-Glutamate in the cytosol. Glutamate racemase (EC 5.1.1.3), encoded by murI.
- H2O + Undecaprenyl diphosphate → H+ + Phosphate + Undecaprenyl phosphate in the cytosol. Undecaprenyl-diphosphatase, encoded by uppP or pgpB or ybjG.

Genes: fabG, fabF, fabB, fabZ, fabA, ddl, fabI, yajB, glmU, rmlA, galU, glmS, murI, mraY, glmM, rmlC, rmlD, rmlB, ugd, murF, murE, murA, murG, murD, murC, murB, uppP, pgpB, ybjG